SRR9205538.asm1 (Gibbons-Lab/2021_microbiome_course_data): Pyrimidine catabolism
Organism: an organism or community that the file does not name
5 reactions and 2 genes.
The model file names no subsystems; reactions are grouped by the subsystem or pathway that their identifiers have in BiGG, VMH, KEGG or MetaCyc, so a group may be only a fragment of its pathway.

1. Dihydropyrimidinase (dihydrothymine) (DHPM2), EC 3.5.2.2
   5,6-Dihydrothymine + H2O → 3-Ureidoisobutyrate + H+  (cytosol)
   Genes: k141_35_45

2. Beta-ureidopropionase (D-3-amino-isobutanoate forming) (BUP2)
   3-Ureidoisobutyrate + H2O + 2 H+ → D-3-Amino-isobutanoate + CO2 + Ammonium  (cytosol)

3. Dihydrouracil dehydrogenase (NADP) (DURAD), EC 1.3.1.2
   5,6-dihydrouracil + NADP+ ⇌ H+ + NADPH + Uracil  (cytosol)
   Genes: k141_35_41

4. Dihydrothymin dehydrogenase (NADP) (DURAD2), EC 1.3.1.2
   5,6-Dihydrothymine + NADP+ ⇌ H+ + NADPH + Thymine  (cytosol)
   Genes: k141_35_41

5. B-ureidopropionase (UPPN), EC 3.5.1.6
   N-Carbamoyl-beta-alanine + H2O + 2 H+ → Beta-Alanine + CO2 + Ammonium  (cytosol)

Genes: k141_35_45, k141_35_41